165185.0 (lanl/friendlyNets): Pantothenate and CoA biosynthesis
Organism: uncultured Eubacterium sp.
13 reactions and 8 genes.
The model file names no subsystems; reactions are grouped by the subsystem or pathway that their identifiers have in BiGG, VMH, KEGG or MetaCyc, so a group may be only a fragment of its pathway.

1. ATP:pantothenate 4'-phosphotransferase, EC 2.7.1.33
   ATP + PAN => ADP + H+ + 4-phosphopantothenate  (cytosol)
   Genes: SCJ99463.1

2. (R)-4'-Phosphopantothenate:L-cysteine ligase, EC 6.3.2.5
   CTP + L-Cysteine + 4-phosphopantothenate => (R)-4'-Phosphopantothenoyl-L-cysteine + PPi + CMP + 2 H+  (cytosol)
   Genes: SCJ70509.1

3. N-[(R)-4'-Phosphopantothenoyl]-L-cysteine carboxy-lyase, EC 4.1.1.36
   H+ + (R)-4'-Phosphopantothenoyl-L-cysteine => CO2 + Phosphopantetheine  (cytosol)
   Genes: SCJ70509.1

4. ATP:pantetheine-4'-phosphate adenylyltransferase, EC 2.7.7.3
   Phosphopantetheine + ATP => PPi + Dephospho-CoA  (cytosol)
   Genes: SCJ79607.1

5. ATP:dephospho-CoA 3'-phosphotransferase, EC 2.7.1.24
   Dephospho-CoA + ATP => ADP + CoA + H+  (cytosol)
   Genes: SCJ82134.1

6. (R)-4'-Phosphopantothenate:L-cysteine ligase, EC 6.3.2.5, 6.3.2.51
   ATP + L-Cysteine + 4-phosphopantothenate => PPi + AMP + 2 H+ + (R)-4'-Phosphopantothenoyl-L-cysteine  (cytosol)
   Genes: SCJ70509.1

7. ATP:pantothenate 4'-phosphotransferase, EC 2.7.1.33
   N-Pantothenoylcysteine + ATP => ADP + H+ + (R)-4'-Phosphopantothenoyl-L-cysteine  (cytosol)
   Genes: SCJ99463.1

8. (R)-Pantoate:NADP+ 2-oxidoreductase, EC 1.1.1.169
   Pantoate + NADP <=> 2-Dehydropantoate + NADPH + H+  (cytosol)
   Genes: SCJ97426.1

9. 5,10-Methylenetetrahydrofolate:3-methyl-2-oxobutanoate hydroxymethyltransferase, EC 2.1.2.11
   H2O + 3-Methyl-2-oxobutanoate + 5-10-Methylenetetrahydrofolate <=> Tetrahydrofolate + 2-Dehydropantoate  (cytosol)
   Genes: SCJ82700.1

10. ATP:pantothenate 4'-phosphotransferase, EC 2.7.1.33, 2.7.1.34
   Pantetheine + ATP => ADP + H+ + Phosphopantetheine  (cytosol)
   Genes: SCJ99463.1

11. 2,3-Dihydroxy-3-methylbutanoate:NADP+ oxidoreductase (isomerizing), EC 1.1.1.86
   ALCTT + NADPH + H+ <=> NADP + 2,3-Dihydroxy-isovalerate  (cytosol)
   Genes: SCK01096.1

12. 2,3-Dihydroxy-3-methylbutanoate hydro-lyase, EC 4.2.1.9
   2,3-Dihydroxy-isovalerate => 3-Methyl-2-oxobutanoate + H2O  (cytosol)
   Genes: SCK01091.1

13. CoA:apo-[acyl-carrier-protein] pantetheinephosphotransferase, EC 2.7.8.-, 2.7.8.7
   CoA + apo-ACP => Adenosine 3-5-bisphosphate + ACP  (cytosol)

Genes: SCJ70509.1, SCK01091.1, SCJ82134.1, SCJ79607.1, SCJ99463.1, SCJ97426.1, SCJ82700.1, SCK01096.1